Cardiolipin Biosynthesis CL(i-13:0/i-18:0/i-12:0/i-22:0) (SMP0058973, PW059909)

Organism: Homo sapiens
Category: Disease

Description
Cardiolipin (CL) is an important component of the inner mitochondrial membrane where it constitutes about 20% of the total lipid composition. It is essential for the optimal function of numerous enzymes that are involved in mitochondrial energy metabolism. (Wikipedia) Cardiolipin biosynthesis occurs mainly in the mitochondria, but there also exists an alternative synthesis route for CDP-diacylglycerol that takes place in the endoplasmic reticulum. This second route may supplement this pathway. All membrane-localized enzymes are coloured dark green in the image. First, dihydroxyacetone phosphate (or glycerone phosphate) from glycolysis is used by the cytosolic enzyme glycerol-3-phosphate dehydrogenase [NAD(+)] to synthesize sn-glycerol 3-phosphate. Second, the mitochondrial outer membrane enzyme glycerol-3-phosphate acyltransferase esterifies an acyl-group to the sn-1 position of sn-glycerol 3-phosphate to form 1-acyl-sn-glycerol 3-phosphate (lysophosphatidic acid or LPA). Third, the enzyme 1-acyl-sn-glycerol-3-phosphate acyltransferase converts LPA into phosphatidic acid (PA or 1,2-diacyl-sn-glycerol 3-phosphate) by esterifying an acyl-group to the sn-2 position of the glycerol backbone. PA is then transferred to the inner mitochondrial membrane to continue cardiolipin synthesis. Fourth, magnesium-dependent phosphatidate cytidylyltransferase catalyzes the conversion of PA into CDP-diacylglycerol. Fifth, CDP-diacylglycerol--glycerol-3-phosphate 3-phosphatidyltransferase synthesizes phosphatidylglycerophosphate (PGP). Sixth, phosphatidylglycerophosphatase and protein-tyrosine phosphatase dephosphorylates PGP to form phosphatidylglycerol (PG). Last, cardiolipin synthase catalyzes the synthesis of cardiolipin by transferring a phosphatidyl group from a second CDP-diacylglycerol to PG. It requires a divalent metal cation cofactor. Newly synthesized cardiolipins undergo remodeling, a process carried out by the enzyme tafazzin. A mutated tafazzin gene disrupts this post-synthetic remodeling and causes Barth syndrome (BTHS), an X-linked human disease (PMID: 16973164). BTHS patients seem to lack acyl specificity and consequently, many potential cardiolipin species can exist (PMID: 16226238).

Reactions
1. NADH + Dihydroxyacetone phosphate + Hydrogen Ion => NAD + Glycerol 3-phosphate; enzyme: Glycerol-3-phosphate dehydrogenase [NAD(+)], cytoplasmic (GPD1)
2. Isotridecanoyl-CoA + Glycerol 3-phosphate => Coenzyme A + LPA(i-13:0/0:0); enzyme: Glycerol-3-phosphate acyltransferase 1, mitochondrial (GPAM)
3. LPA(i-13:0/0:0) + Isooctadecanoyl-CoA => Coenzyme A + PA(i-13:0/i-18:0); enzyme: 1-acyl-sn-glycerol-3-phosphate acyltransferase epsilon (AGPAT5)
4. Cytidine triphosphate + PA(i-13:0/i-18:0) => CDP-DG(i-13:0/i-18:0) + Pyrophosphate; enzyme: Phosphatidate cytidylyltransferase 2 (CDS2); EC 2.7.7.41
5. CDP-DG(i-13:0/i-18:0) + Glycerol 3-phosphate => Cytidine monophosphate + PGP(i-13:0/i-18:0); enzyme: CDP-diacylglycerol--glycerol-3-phosphate 3-phosphatidyltransferase, mitochondrial (PGS1); EC 2.7.8.5
6. PGP(i-13:0/i-18:0) + Water => PG(i-13:0/i-18:0) + Phosphate; enzyme: Phosphatidylglycerophosphatase and protein-tyrosine phosphatase 1 (PTPMT1)
7. PG(i-13:0/i-18:0) + CDP-DG(i-12:0/i-22:0) => CL(i-13:0/i-18:0/i-12:0/i-22:0) + Cytidine monophosphate; enzyme: Cardiolipin synthase (CRLS1)

Linked pathways
Glycolysis via Dihydroxyacetone phosphate

Proteins
Phosphatidate cytidylyltransferase 2 (CDS2, O95674); Cardiolipin synthase (CRLS1, Q9UJA2); CDP-diacylglycerol--glycerol-3-phosphate 3-phosphatidyltransferase, mitochondrial (PGS1, Q32NB8); Glycerol-3-phosphate acyltransferase 1, mitochondrial (GPAM, Q9HCL2); Glycerol-3-phosphate dehydrogenase [NAD(+)], cytoplasmic (GPD1, P21695); Phosphatidylglycerophosphatase and protein-tyrosine phosphatase 1 (PTPMT1, Q8WUK0); 1-acyl-sn-glycerol-3-phosphate acyltransferase epsilon (AGPAT5, Q9NUQ2)

Metabolites
CDP-DG(i-12:0/i-22:0); CDP-DG(i-13:0/i-18:0); CL(i-13:0/i-18:0/i-12:0/i-22:0); Coenzyme A; Cytidine monophosphate; Cytidine triphosphate; Dihydroxyacetone phosphate; Glycerol 3-phosphate; Hydrogen Ion; Isooctadecanoyl-CoA; Isotridecanoyl-CoA; LPA(i-13:0/0:0); NAD; NADH; PA(i-13:0/i-18:0); PG(i-13:0/i-18:0); PGP(i-13:0/i-18:0); Phosphate; Pyrophosphate; Water

References
PMID 16678169, PMID 21173190, PMID 22409430, PMID 18238778, PMID 16460752, PMID 24549054, PMID 7772607, PMID 14702039, PMID 17974005